Pathway: Lipoic acid metabolism - Bacillus cereus 03BB102
KEGG pathway bcx00785
Organism: Bacillus cereus 03BB102 (Prokaryotes > Bacteria > Bacilli > Bacillus)
Derived from the reference map by orthology, which does not show that the pathway is active here.
Class: Metabolism > Metabolism of cofactors and vitamins

[Pyruvate oxidation, pyruvate => acetyl-CoA (module M00307, complete in this genome)]
1. Pyruvate + Thiamin diphosphate => 2-(alpha-Hydroxyethyl)thiamine diphosphate. Pyruvate + Thiamin diphosphate <=> 2-(alpha-Hydroxyethyl)thiamine diphosphate + CO2 (R00014, EC 1.2.4.1). Catalysed by pyruvate dehydrogenase E1 component subunit alpha: pdhA (BCA_4077); pyruvate dehydrogenase E1 component subunit beta: pdhB (BCA_4076).
2. 2-(alpha-Hydroxyethyl)thiamine diphosphate + Enzyme N6-(lipoyl)lysine <=> [Dihydrolipoyllysine-residue acetyltransferase] S-acetyldihydrolipoyllysine + Thiamin diphosphate (R03270, EC 1.2.4.1). Catalysed by pyruvate dehydrogenase E1 component subunit alpha: pdhA; pyruvate dehydrogenase E1 component subunit beta: pdhB.
3. [Dihydrolipoyllysine-residue acetyltransferase] S-acetyldihydrolipoyllysine => Acetyl-CoA + Enzyme N6-(dihydrolipoyl)lysine. Acetyl-CoA + Enzyme N6-(dihydrolipoyl)lysine <=> CoA + [Dihydrolipoyllysine-residue acetyltransferase] S-acetyldihydrolipoyllysine (R02569, EC 2.3.1.12). Catalysed by pyruvate dehydrogenase E2 component (dihydrolipoyllysine-residue acetyltransferase): acoC (BCA_2856), pdhC (BCA_4075).
* Alternative to steps 1-3: Pyruvate => Acetyl-CoA. Pyruvate + CoA + NAD+ <=> Acetyl-CoA + CO2 + NADH + H+ (R00209, EC 1.2.1.104). Catalysed by pyruvate dehydrogenase E1 component subunit alpha: pdhA; pyruvate dehydrogenase E1 component subunit beta: pdhB; dihydrolipoyl dehydrogenase: bfmbC (BCA_4272), pdhD (BCA_4074), acoL (BCA_2855); pyruvate dehydrogenase E2 component (dihydrolipoyllysine-residue acetyltransferase): acoC, pdhC.
4. Enzyme N6-(dihydrolipoyl)lysine <=> Enzyme N6-(lipoyl)lysine. Enzyme N6-(dihydrolipoyl)lysine + NAD+ <=> Enzyme N6-(lipoyl)lysine + NADH + H+ (R07618, EC 1.8.1.4). Catalysed by dihydrolipoyl dehydrogenase: bfmbC, pdhD, acoL.

[Glycine cleavage system (module M00621, complete in this genome)]
1. Glycine + Lipoylprotein <=> [Protein]-S8-aminomethyldihydrolipoyllysine + CO2 (R03425, EC 1.4.4.2). Catalysed by glycine cleavage system P protein (glycine dehydrogenase) subunit 1: yqhJ (BCA_4335); glycine cleavage system P protein (glycine dehydrogenase) subunit 2: yqhK (BCA_4334).
2. [Protein]-S8-aminomethyldihydrolipoyllysine + Tetrahydrofolate <=> Dihydrolipoylprotein + 5,10-Methylenetetrahydrofolate + Ammonia (R04125, EC 2.1.2.10). Catalysed by glycine cleavage system T protein (aminomethyltransferase): gcvT (BCA_4336).
3. Dihydrolipoylprotein <=> Lipoylprotein. Dihydrolipoylprotein + NAD+ <=> Lipoylprotein + NADH + H+ (R03815, EC 1.8.1.4). Catalysed by dihydrolipoyl dehydrogenase: bfmbC, pdhD, acoL.
4. From the substrate of step 2: Glycine + Tetrahydrofolate => Ammonia + 5,10-Methylenetetrahydrofolate. Glycine + Tetrahydrofolate + NAD+ <=> 5,10-Methylenetetrahydrofolate + Ammonia + CO2 + NADH + H+ (R01221, EC 1.4.1.27). Catalysed by glycine cleavage system P protein (glycine dehydrogenase) subunit 1: yqhJ; glycine cleavage system P protein (glycine dehydrogenase) subunit 2: yqhK; dihydrolipoyl dehydrogenase: bfmbC, pdhD, acoL; glycine cleavage system T protein (aminomethyltransferase): gcvT; glycine cleavage system H protein: gcvH (BCA_5126).

[Lipoic acid biosynthesis, animals and bacteria, octanoyl-ACP => dihydrolipoyl-H => dihydrolipoyl-E2 (module M00883, complete in this genome)]
1. Octanoyl-[acp] => [Glycine cleavage system H]-N6-octanoyl-L-lysine. Octanoyl-[acp] + Glycine cleavage system H <=> [Glycine cleavage system H]-N6-octanoyl-L-lysine + Acyl-carrier protein (R12428, EC 2.3.1.181). Catalysed by lipoyl(octanoyl) transferase: BCA_4318.
2. [Glycine cleavage system H]-N6-octanoyl-L-lysine => Dihydrolipoylprotein. [Glycine cleavage system H]-N6-octanoyl-L-lysine + [Fe-S] cluster scaffold protein carrying a [4Fe-4S]2+ cluster + 2 S-Adenosyl-L-methionine + 2 Reduced [2Fe-2S] ferredoxin + 8 H+ <=> Dihydrolipoylprotein + [Fe-S] cluster scaffold protein + 2 Hydrogen sulfide + 4 Fe2+ + 2 L-Methionine + 2 5'-Deoxyadenosine + 2 Oxidized [2Fe-2S] ferredoxin (R12424, EC 2.8.1.8). Catalysed by lipoyl synthase: lipA (BCA_5104).
3. Dihydrolipoylprotein => Enzyme N6-(dihydrolipoyl)lysine. Dihydrolipoylprotein + Lipoyl-carrier protein E2 <=> Glycine cleavage system H + Enzyme N6-(dihydrolipoyl)lysine (R12432, EC 2.3.1.204). Catalysed by lipoyl-[GcvH]:protein N-lipoyltransferase: BCA_5537.

[Further reactions]
* [Lipoyl-carrier protein E2]-N6-octanoyl-L-lysine => Enzyme N6-(dihydrolipoyl)lysine. [Lipoyl-carrier protein E2]-N6-octanoyl-L-lysine + [Fe-S] cluster scaffold protein carrying a [4Fe-4S]2+ cluster + 2 S-Adenosyl-L-methionine + 2 Reduced [2Fe-2S] ferredoxin + 8 H+ <=> Enzyme N6-(dihydrolipoyl)lysine + [Fe-S] cluster scaffold protein + 2 Hydrogen sulfide + 4 Fe2+ + 2 L-Methionine + 2 5'-Deoxyadenosine + 2 Oxidized [2Fe-2S] ferredoxin (R12423, EC 2.8.1.8). Catalysed by lipoyl synthase: lipA.
* Links Enzyme N6-(dihydrolipoyl)lysine + 2-Methylpropanoyl-CoA and [Dihydrolipoyllysine-residue (2-methylpropanoyl)transferase] S-(2-methylpropanoyl)dihydrolipoyllysine. 2-Methylpropanoyl-CoA + Enzyme N6-(dihydrolipoyl)lysine <=> CoA + [Dihydrolipoyllysine-residue (2-methylpropanoyl)transferase] S-(2-methylpropanoyl)dihydrolipoyllysine (R02662, EC 2.3.1.168). Catalysed by 2-oxoisovalerate dehydrogenase E2 component (dihydrolipoyl transacylase): bfmbB (BCA_4269).
* Links Enzyme N6-(dihydrolipoyl)lysine + (S)-2-Methylbutanoyl-CoA and [Dihydrolipoyllysine-residue (2-methylpropanoyl)transferase] S-(2-methylbutanoyl)dihydrolipoyllysine. (S)-2-Methylbutanoyl-CoA + Enzyme N6-(dihydrolipoyl)lysine <=> CoA + [Dihydrolipoyllysine-residue (2-methylpropanoyl)transferase] S-(2-methylbutanoyl)dihydrolipoyllysine (R03174, EC 2.3.1.168). Catalysed by 2-oxoisovalerate dehydrogenase E2 component (dihydrolipoyl transacylase): bfmbB.
* Links Enzyme N6-(dihydrolipoyl)lysine + 3-Methylbutanoyl-CoA and [Dihydrolipoyllysine-residue (2-methylpropanoyl)transferase] S-(3-methylbutanoyl)dihydrolipoyllysine. 3-Methylbutanoyl-CoA + Enzyme N6-(dihydrolipoyl)lysine <=> CoA + [Dihydrolipoyllysine-residue (2-methylpropanoyl)transferase] S-(3-methylbutanoyl)dihydrolipoyllysine (R04097, EC 2.3.1.168). Catalysed by 2-oxoisovalerate dehydrogenase E2 component (dihydrolipoyl transacylase): bfmbB.
* 2-Oxoglutarate + Thiamin diphosphate => 3-Carboxy-1-hydroxypropyl-ThPP. 2-Oxoglutarate + Thiamin diphosphate <=> 3-Carboxy-1-hydroxypropyl-ThPP + CO2 (R00621, EC 1.2.4.2). Catalysed by 2-oxoglutarate dehydrogenase E1 component: odhA (BCA_1297).
* 3-Carboxy-1-hydroxypropyl-ThPP + Enzyme N6-(lipoyl)lysine <=> [Dihydrolipoyllysine-residue succinyltransferase] S-succinyldihydrolipoyllysine + Thiamin diphosphate (R03316, EC 1.2.4.2). Catalysed by 2-oxoglutarate dehydrogenase E1 component: odhA.
* Links Thiamin diphosphate + 3-Methyl-2-oxobutanoic acid and 2-Methyl-1-hydroxypropyl-ThPP. 3-Methyl-2-oxobutanoic acid + Thiamin diphosphate <=> 2-Methyl-1-hydroxypropyl-ThPP + CO2 (R07599, EC 1.2.4.4). Catalysed by 2-oxoisovalerate dehydrogenase E1 component subunit alpha: bfmbAa (BCA_4271); 2-oxoisovalerate dehydrogenase E1 component subunit beta: bfmbAb (BCA_4270).
* Links 2-Methyl-1-hydroxypropyl-ThPP + Enzyme N6-(lipoyl)lysine and Thiamin diphosphate + [Dihydrolipoyllysine-residue (2-methylpropanoyl)transferase] S-(2-methylpropanoyl)dihydrolipoyllysine. 2-Methyl-1-hydroxypropyl-ThPP + Enzyme N6-(lipoyl)lysine <=> [Dihydrolipoyllysine-residue (2-methylpropanoyl)transferase] S-(2-methylpropanoyl)dihydrolipoyllysine + Thiamin diphosphate (R07600, EC 1.2.4.4). Catalysed by 2-oxoisovalerate dehydrogenase E1 component subunit alpha: bfmbAa; 2-oxoisovalerate dehydrogenase E1 component subunit beta: bfmbAb.
* Links Thiamin diphosphate + 4-Methyl-2-oxopentanoate and 3-Methyl-1-hydroxybutyl-ThPP. 4-Methyl-2-oxopentanoate + Thiamin diphosphate <=> 3-Methyl-1-hydroxybutyl-ThPP + CO2 (R07601, EC 1.2.4.4). Catalysed by 2-oxoisovalerate dehydrogenase E1 component subunit alpha: bfmbAa; 2-oxoisovalerate dehydrogenase E1 component subunit beta: bfmbAb.
* Links 3-Methyl-1-hydroxybutyl-ThPP + Enzyme N6-(lipoyl)lysine and Thiamin diphosphate + [Dihydrolipoyllysine-residue (2-methylpropanoyl)transferase] S-(3-methylbutanoyl)dihydrolipoyllysine. 3-Methyl-1-hydroxybutyl-ThPP + Enzyme N6-(lipoyl)lysine <=> [Dihydrolipoyllysine-residue (2-methylpropanoyl)transferase] S-(3-methylbutanoyl)dihydrolipoyllysine + Thiamin diphosphate (R07602, EC 1.2.4.4). Catalysed by 2-oxoisovalerate dehydrogenase E1 component subunit alpha: bfmbAa; 2-oxoisovalerate dehydrogenase E1 component subunit beta: bfmbAb.
* Links Thiamin diphosphate + (S)-3-Methyl-2-oxopentanoic acid and 2-Methyl-1-hydroxybutyl-ThPP. (S)-3-Methyl-2-oxopentanoic acid + Thiamin diphosphate <=> 2-Methyl-1-hydroxybutyl-ThPP + CO2 (R07603, EC 1.2.4.4). Catalysed by 2-oxoisovalerate dehydrogenase E1 component subunit alpha: bfmbAa; 2-oxoisovalerate dehydrogenase E1 component subunit beta: bfmbAb.
* Links 2-Methyl-1-hydroxybutyl-ThPP + Enzyme N6-(lipoyl)lysine and Thiamin diphosphate + [Dihydrolipoyllysine-residue (2-methylpropanoyl)transferase] S-(2-methylbutanoyl)dihydrolipoyllysine. 2-Methyl-1-hydroxybutyl-ThPP + Enzyme N6-(lipoyl)lysine <=> [Dihydrolipoyllysine-residue (2-methylpropanoyl)transferase] S-(2-methylbutanoyl)dihydrolipoyllysine + Thiamin diphosphate (R07604, EC 1.2.4.4). Catalysed by 2-oxoisovalerate dehydrogenase E1 component subunit alpha: bfmbAa; 2-oxoisovalerate dehydrogenase E1 component subunit beta: bfmbAb.
* [Dihydrolipoyllysine-residue succinyltransferase] S-glutaryldihydrolipoyllysine => Enzyme N6-(dihydrolipoyl)lysine + Glutaryl-CoA. Glutaryl-CoA + Enzyme N6-(dihydrolipoyl)lysine <=> CoA + [Dihydrolipoyllysine-residue succinyltransferase] S-glutaryldihydrolipoyllysine (R02571, EC 2.3.1.61). Catalysed by 2-oxoglutarate dehydrogenase E2 component (dihydrolipoamide succinyltransferase): odhB (BCA_1296).
* [Dihydrolipoyllysine-residue succinyltransferase] S-succinyldihydrolipoyllysine => Succinyl-CoA + Enzyme N6-(dihydrolipoyl)lysine. Succinyl-CoA + Enzyme N6-(dihydrolipoyl)lysine <=> CoA + [Dihydrolipoyllysine-residue succinyltransferase] S-succinyldihydrolipoyllysine (R02570, EC 2.3.1.61). Catalysed by 2-oxoglutarate dehydrogenase E2 component (dihydrolipoamide succinyltransferase): odhB.
* (R)-Lipoate => Lipoyl-AMP. ATP + (R)-Lipoate <=> Diphosphate + Lipoyl-AMP (R07770, EC 6.3.1.20). Catalysed by lipoate---protein ligase: BCA_1141.
* Octanoic acid => [Lipoyl-carrier protein E2]-N6-octanoyl-L-lysine. ATP + Octanoic acid + Lipoyl-carrier protein E2 <=> [Lipoyl-carrier protein E2]-N6-octanoyl-L-lysine + AMP + Diphosphate (R12429, EC 6.3.1.20). Catalysed by lipoate---protein ligase: BCA_1141.
* (R)-Lipoate => Lipoylprotein. ATP + (R)-Lipoate + Glycine cleavage system H <=> Lipoylprotein + AMP + Diphosphate (R12433, EC 6.3.1.20). Catalysed by lipoate---protein ligase: BCA_1141.
* Dihydrolipoate => Dihydrolipoyl-AMP. ATP + Dihydrolipoate <=> Dihydrolipoyl-AMP + Diphosphate (R12434). Catalysed by lipoate---protein ligase: BCA_1141.
* (R)-Lipoate => Enzyme N6-(lipoyl)lysine. ATP + (R)-Lipoate + Lipoyl-carrier protein E2 <=> Enzyme N6-(lipoyl)lysine + AMP + Diphosphate (R12449, EC 6.3.1.20). Catalysed by lipoate---protein ligase: BCA_1141.

[Modules complete in this genome]
* Glycine cleavage system (M00621)
* Pyruvate oxidation, pyruvate => acetyl-CoA (M00307)
* Lipoic acid biosynthesis, animals and bacteria, octanoyl-ACP => dihydrolipoyl-H => dihydrolipoyl-E2 (M00883)
